One subsystem of SRR9220557.asm1 (Gibbons-Lab/2021_microbiome_course_data), a genome-scale metabolic model of an organism or community that the file does not name: 4 reactions and 1 gene.
The model file names no subsystems; reactions are grouped by the subsystem or pathway that their identifiers have in BiGG, VMH, KEGG or MetaCyc, so a group may be only a fragment of its pathway.

reaction | equation | compartment | EC | gene rule | PMID
Fatty acid biosynthesis (n-C14:1) | Dodecanoyl-ACP (n-C12:0ACP) + 2 H+ + Malonyl-[acyl-carrier protein] + Nicotinamide adenine dinucleotide phosphate - reduced => Acyl carrier protein + CO2 + H2O + Nicotinamide adenine dinucleotide phosphate + Cis-tetradec-7-enoyl-[acyl-carrier protein] (n-C14:1) | cytosol | - | - | -
B-ketoacyl synthetase (octadecanoate) | Acetyl-CoA + 23 H+ + 8 Malonyl CoA + 16 Nicotinamide adenine dinucleotide phosphate - reduced => 8 CO2 + 9 Coenzyme A + 7 H2O + 16 Nicotinamide adenine dinucleotide phosphate + Octadecanoate (n-C18:0) | cytosol | 2.3.1.41 | k141_14_64 | -
B-ketoacyl synthetase (n-C18:1) | Acetyl-CoA + 22 H+ + 8 Malonyl CoA + 15 Nicotinamide adenine dinucleotide phosphate - reduced => 8 CO2 + 9 Coenzyme A + 7 H2O + 15 Nicotinamide adenine dinucleotide phosphate + Octadecenoate (n-C18:1) | cytosol | - | k141_14_64 | -
B-ketoacyl synthetase (n-C16:1) | Acetyl-CoA + 19 H+ + 7 Malonyl CoA + 13 Nicotinamide adenine dinucleotide phosphate - reduced => 7 CO2 + 8 Coenzyme A + 6 H2O + Hexadecenoate (n-C16:1) + 13 Nicotinamide adenine dinucleotide phosphate | cytosol | - | k141_14_64 | -

Subsystem: Fatty acid synthesis